One subsystem of ICLAU Benito-Vaquerizo (cobra) (asuazos/Tesis_DIB), a genome-scale metabolic model of an organism or community that the file does not name: 45 reactions and 53 genes.
The model file names no subsystems; reactions are grouped by the subsystem or pathway that their identifiers have in BiGG, VMH, KEGG or MetaCyc, so a group may be only a fragment of its pathway.

- ATP -> diphosphate(4-) + cAMP in the cytosol_auto. ATP pyrophosphate-lyase (CYS_clizing) (EC 4.6.1.1), encoded by CAETHG_RS11735.
- AMP + ATP <-> 2 ADP in the cytosol_auto. ATP:AMP phosphotransferase (EC 2.7.4.3), encoded by CAETHG_RS09335.
- ADP + H+ + Carbamoylphosphate -> ATP + CO2 + NH3 in the cytosol_auto. ATP:carbamate phosphotransferase (EC 2.7.2.2), encoded by CAETHG_RS17840 or CAETHG_RS10175 or CAETHG_RS02120 or CAETHG_RS14870 or CAETHG_RS02005.
- ADP + GTP <-> ATP + GDP in the cytosol_auto. ATP:GDP phosphotransferase (EC 2.7.4.6), no gene assigned.
- ATP + GTP <-> AMP + Guanosine 5'-triphosphate,3'-diphosphate in the cytosol_auto. ATP:GTP 3'-pyrophosphotransferase (EC 2.7.6.5), encoded by CAETHG_RS06095 or CAETHG_RS11705 or CAETHG_RS05090 or CAETHG_RS00360.
- H2O + ADPribose -> AMP + ribose-5-phosphate in the cytosol_auto. ADPribose ribophosphohydrolase (EC 3.6.1.-, 3.6.1.13, 3.6.1.21), encoded by CAETHG_RS05430 or CAETHG_RS15775.
- L-Glutamine + H2O + PRPP -> L-Glutamate + diphosphate(4-) + 5-Phosphoribosylamine in the cytosol_auto. 5-Phosphoribosylamine:pyrophosphate phosphoribosyltransferase (EC 2.4.2.14), encoded by CAETHG_RS14500.
- ATP + Glycine + 5-Phosphoribosylamine -> ADP + H+ + Phosphate + GAR in the cytosol_auto. 5-Phospho-D-ribosylamine:glycine ligase (ADP-forming) (EC 6.3.4.13), encoded by CAETHG_RS14520.
- 10-Formyltetrahydrofolate + GAR <-> H+ + Tetrahydrofolate + N-Formyl-GAR in the cytosol_auto. 10-Formyltetrahydrofolate:5'-phosphoribosylglycinamide (EC 2.1.2.2), encoded by CAETHG_RS14510.
- 10-Formyltetrahydrofolate + AICAR <-> Tetrahydrofolate + FAICAR in the cytosol_auto. 10-Formyltetrahydrofolate:5'-phosphoribosyl-5-amino-4- (EC 2.1.2.3), encoded by (CAETHG_RS01505 or CAETHG_RS14515) and (CAETHG_RS01505 or CAETHG_RS14515).
- H2O + IMP <-> FAICAR in the cytosol_auto. IMP 1,2-hydrolase (deCYS_clizing) (EC 2.1.2.3, 3.5.4.10), encoded by (CAETHG_RS01505 or CAETHG_RS14515) and (CAETHG_RS01505 or CAETHG_RS14515).
- ATP + L-Glutamine + H2O + N-Formyl-GAR -> ADP + L-Glutamate + H+ + Phosphate + 5'-Phosphoribosylformylglycinamidine in the cytosol_auto. 5'-Phosphoribosylformylglycinamide:L-glutamine amido-ligase (EC 6.3.5.3), encoded by CAETHG_RS15930 and CAETHG_RS15930.
- ATP + 5'-Phosphoribosylformylglycinamidine <-> ADP + H+ + Phosphate + AIR in the cytosol_auto. 2-(Formamido)-N1-(5-phosphoribosyl)acetamidine CYS_clo-ligase (EC 6.3.3.1), encoded by CAETHG_RS14505.
- ATP + dAMP <-> ADP + dADP in the cytosol_auto. ATP:AMP phosphotransferase (EC 2.7.4.11, 2.7.4.3), encoded by CAETHG_RS09335.
- Adenosine + H2O + H+ -> Inosine + NH3 in the cytosol_auto. Adenosine aminohydrolase (EC 3.5.4.4), encoded by CAETHG_RS03915.
- H+ + Inosine + Phosphate <-> hypoxanthine + Ribose 1-phosphate in the cytosol_auto. inosine:orthophosphate ribosyltransferase (EC 2.4.2.1, 2.4.2.15), encoded by CAETHG_RS00760.
- hypoxanthine + PRPP -> diphosphate(4-) + IMP in the cytosol_auto. IMP:pyrophosphate phosphoribosyltransferase (EC 2.4.2.8), encoded by CAETHG_RS06200 or CAETHG_RS09690.
- H2O + NAD+ + IMP <-> H+ + NADH + XMP in the cytosol_auto. IMP:NAD+ oxidoreductase (EC 1.1.1.205), encoded by CAETHG_RS11860 or CAETHG_RS07625 or CAETHG_RS04265.
- ATP + L-Glutamine + H2O + XMP -> AMP + L-Glutamate + H+ + diphosphate(4-) + GMP in the cytosol_auto. Xanthosine-5'-phosphate:L-glutamine amido-ligase (AMP-forming) (EC 6.3.5.2), encoded by CAETHG_RS07620.
- ATP + GMP <-> ADP + GDP in the cytosol_auto. ATP:(d)GMP phosphotransferase (EC 2.7.4.8), encoded by CAETHG_RS16375.
- L-Aspartate + GTP + IMP -> GDP + 2 H+ + Phosphate + Adenylosuccinate in the cytosol_auto. IMP:L-aspartate ligase (GDP-forming) (EC 6.3.4.4), encoded by CAETHG_RS10070 or CAETHG_RS10635.
- Adenylosuccinate <-> AMP + Fumarate in the cytosol_auto. N6-(1,2-Dicarboxyethyl)AMP AMP-lyase (EC 4.3.2.2), encoded by CAETHG_RS16795.
- SAICAR <-> Fumarate + AICAR in the cytosol_auto. 1-(5'-Phosphoribosyl)-5-amino-4-(N-succinocarboxamide)-imidazole (EC 4.3.2.2), encoded by CAETHG_RS16795.
- H2O + hypoxanthine + NAD+ <-> H+ + NADH + 9H-xanthine in the cytosol_auto. Xanthine:NAD+ oxidoreductase (EC 1.17.1.4), encoded by CAETHG_RS02025 or CAETHG_RS04725 or CAETHG_RS04735 or CAETHG_RS02015 or CAETHG_RS02245 or CAETHG_RS02175 or CAETHG_RS02170 or CAETHG_RS02165 or CAETHG_RS04730 or CAETHG_RS02245.
- H2O + NAD+ + 9H-xanthine -> H+ + NADH + Urate in the cytosol_auto. xanthine:NAD+ oxidoreductase (EC 1.1.1.204, 1.17.1.4), encoded by (CAETHG_RS02025 or CAETHG_RS04725) and (CAETHG_RS04735 or CAETHG_RS02015 or CAETHG_RS02245 or CAETHG_RS02175 or CAETHG_RS02170) and (CAETHG_RS02165 or CAETHG_RS04730 or CAETHG_RS02245).
- 9H-xanthine + PRPP -> diphosphate(4-) + XMP in the cytosol_auto. XMP:pyrophosphate phosphoribosyltransferase (EC 2.4.2.22, 2.4.2.8), encoded by CAETHG_RS06200 or CAETHG_RS09690 or CAETHG_RS17750.
- H+ + Phosphate + Xanthosine <-> 9H-xanthine + Ribose 1-phosphate in the cytosol_auto. Xanthosine:orthophosphate ribosyltransferase (EC 2.4.2.-, 2.4.2.1), encoded by CAETHG_RS00760.
- Adenosine + H+ + Phosphate <-> Adenine + Ribose 1-phosphate in the cytosol_auto. Adenosine:orthophosphate ribosyltransferase (EC 2.4.2.1), encoded by CAETHG_RS00760.
- PRPP + Adenine -> AMP + diphosphate(4-) in the cytosol_auto. AMP:pyrophosphate phosphoribosyltransferase (EC 2.4.2.7, 2.4.2.8), encoded by CAETHG_RS06100.
- H2O + H+ + Adenine -> hypoxanthine + NH3 in the cytosol_auto. Adenine aminohydrolase (EC 3.5.4.2), encoded by CAETHG_RS04715 or CAETHG_RS03240 or CAETHG_RS02190.
- Deoxyinosine + H+ + Phosphate <-> hypoxanthine + deoxyribose-1-phosphate in the cytosol_auto. Deoxyinosine:orthophosphate ribosyltransferase (EC 2.4.2.1, 2.4.2.4), encoded by CAETHG_RS00760.
- Deoxyguanosine + H+ + Phosphate <-> Guanine + deoxyribose-1-phosphate in the cytosol_auto. Deoxyguanosine:orthophosphate ribosyltransferase (EC 2.4.2.1, 2.4.2.4), encoded by CAETHG_RS00760.
- PRPP + Guanine -> diphosphate(4-) + GMP in the cytosol_auto. GMP:pyrophosphate phosphoribosyltransferase (EC 2.4.2.22, 2.4.2.7, 2.4.2.8), encoded by CAETHG_RS06200 or CAETHG_RS09690.
- H2O + H+ + Guanine -> NH3 + 9H-xanthine in the cytosol_auto. Guanine aminohydrolase (EC 3.5.4.3), encoded by CAETHG_RS04995 or CAETHG_RS05050 or CAETHG_RS02200.
- H+ + Phosphate + Guanosine <-> Guanine + Ribose 1-phosphate in the cytosol_auto. guanosine:orthophosphate ribosyltransferase (EC 2.4.2.1, 2.4.2.15), encoded by CAETHG_RS00760.
- Deoxyadenosine + H+ + Phosphate <-> Adenine + deoxyribose-1-phosphate in the cytosol_auto. Deoxyadenosine:orthophosphate ribosyltransferase (EC 2.4.2.1), encoded by CAETHG_RS00760.
- ATP + dGMP <-> ADP + dGDP in the cytosol_auto. ATP:(d)GMP phosphotransferase (EC 2.7.4.12, 2.7.4.8), encoded by CAETHG_RS16375.
- Deoxyadenosine + H2O + H+ -> Deoxyinosine + NH3 in the cytosol_auto. Deoxyadenosine aminohydrolase (EC 3.5.4.4), encoded by CAETHG_RS03915.
- H+ + 5'-Phosphoribosyl-4-carboxy-5-aminoimidazole -> CO2 + AIR in the cytosol_auto. 1-(5-Phospho-D-ribosyl)-5-amino-4-imidazolecarboxylate carboxy-lyase (EC 4.1.1.21), encoded by CAETHG_RS14490.
- L-Aspartate + ATP + 5'-Phosphoribosyl-4-carboxy-5-aminoimidazole -> ADP + 2 H+ + Phosphate + SAICAR in the cytosol_auto. 1-(5-Phosphoribosyl)-5-amino-4-carboxyimidazole:L-aspartate ligase (EC 6.3.2.6), encoded by CAETHG_RS14495.
- H+ + 5-Hydroxy-2-oxo-4-ureido-2,5-dihydro-1H-imidazole-5-carboxylate -> Allantoin + CO2 in the cytosol_auto. rxn04456 (EC 4.1.1.-), no gene assigned.
- H+ + 5-Hydroxy-2-oxo-4-ureido-2,5-dihydro-1H-imidazole-5-carboxylate -> CO2 + (R)-Allantoin in the cytosol_auto. rxn04457, no gene assigned.
- ATP + trdrd -> H2O + dATP + trdox in the cytosol_auto. Ribonucleotide reductase: ATP (EC 1.17.4.2), encoded by CAETHG_RS11260.
- GTP + trdrd -> H2O + dGTP + trdox in the cytosol_auto. Ribonucleotide reductase: GTP (EC 1.17.4.2), encoded by CAETHG_RS11260.
- H2O + dGTP -> Deoxyguanosine + H+ + Triphosphate in the cytosol_auto. dGTP triphosphohydrolase (EC 3.1.5.1), encoded by CAETHG_RS12185.

Subsystem: Purine metabolism